A KEGG organism pathway
Organism: Cupriavidus sp. ISTL7 (Prokaryotes > Bacteria > Betaproteobacteria > Cupriavidus)
Derived from the reference map by orthology, which does not show that the pathway is active here.
Only part of this genome's gene assignments is listed here.

Reactions
  Phosphonoacetaldehyde => Phosphonoacetate. Phosphonoacetaldehyde + NAD+ + H2O <=> Phosphonoacetate + NADH + H+ (R04251, EC 1.2.1.-). Catalysed by phosphonoacetaldehyde dehydrogenase: phnY (IC580_21510).
  Phosphonoacetate => Acetate. Phosphonoacetate + H2O <=> Acetate + Orthophosphate (R00318, EC 3.11.1.2). Catalysed by phosphonoacetate hydrolase: phnA (IC580_21515).
  Methylphosphonate => alpha-D-Ribose 1-methylphosphonate 5-triphosphate. ATP + Methylphosphonate <=> alpha-D-Ribose 1-methylphosphonate 5-triphosphate + Adenine (R10185, EC 2.7.8.37). Catalysed by alpha-D-ribose 1-methylphosphonate 5-triphosphate synthase subunit PhnL: phnL (IC580_20130); alpha-D-ribose 1-methylphosphonate 5-triphosphate synthase subunit PhnH: phnH (IC580_20110).

The pathway described above: Phosphonate and phosphinate metabolism - Cupriavidus sp. ISTL7
KEGG pathway cupr00440
Class: Metabolism > Metabolism of other amino acids

Natural products containing carbon-phosphorous bonds, so-called C-P compounds, are derivatives of phosphonate and phosphinate with substitution of alkyl group for hydrogen of phosphorus-hydrogen bonds. C-P compounds have been found in many organisms, but only protists and bacteria, mostly Actinobacteria, have biosynthetic capacity. A common reaction in the biosynthetic pathway is C-P bond forming reaction from phosphoenolpyruvate (PEP) to phosphonopyruvate (PnPy) catalyzed by PEP phosphomutase. 2-Aminoethylphosphonate (AEP) is the most abundant C-P compound in the natural world. AEP derivatives include phosphonoprotein, phosphonoglycan, and phosphonolipid. Other known C-P compounds are bioactive substances used in medicine (antibiotics) and agriculture (herbicide) such as fosfomycin, FR-33289, rhizocticin, and bialaphos.
